GCA_000024265.1 (dienerlab/2026_strain_course): reductive acetyl coenzyme A pathway I (homoacetogenic bacteria)
Organism: an organism or community that the file does not name
3 reactions and 2 genes.

- ATP + Formate + Tetrahydrofolate => Phosphate + ADP + 10-Formyltetrahydrofolate in the cytosol. Formate:tetrahydrofolate ligase (ADP-forming) (EC 6.3.4.3), encoded by CP001726_1_2859. KEGG R00943; MetaNetX MNXR99672.
- H2O + 5-10-Methenyltetrahydrofolate <=> H+ + 10-Formyltetrahydrofolate in the cytosol. 5,10-Methenyltetrahydrofolate 5-hydrolase(decyclizing) (EC 3.5.4.9), encoded by CP001726_1_2856. KEGG R01655; MetaNetX MNXR101748.
- NADP + 5-10-Methylenetetrahydrofolate <=> NADPH + 5-10-Methenyltetrahydrofolate in the cytosol. 5,10-methylenetetrahydrofolate:NADP+ oxidoreductase (EC 1.5.1.5), encoded by CP001726_1_2856. KEGG R01220; MetaNetX MNXR101749.